complete metabolite info (LewisLabUCSD/celegans_reconciliation): TCA cycle, gly,ser,thr metabolism, glyoxylate cycle
Organism: an organism or community that the file does not name
4 reactions and 2 genes.

reaction | equation | compartment | EC | gene rule | PMID
ACONT_m: Aconitate hydratase | Citrate [extracellular space] <-> Carbonic acid [extracellular space] + Cis-Aconitate [mitochondrion] | several | 4.2.1.3 | aco-2 | 18383023, 17435249, 15790806, 12438312, 14551910, 12529635, 15280428
ACONITATEHYDR_RXN_m | Carbonic acid [extracellular space] + Cis-Aconitate [mitochondrion] <-> hyd5prop [cytosol] | several | 4.2.1.3 | aco-2 | 18383023, 17435249, 15790806, 12438312, 14551910, 12529635, 15280428
ACONT_c: Aconitate hydratase | cinnavalininate <-> h_i + Cis-Aconitate | cytosol | 4.2.1.3 | (aco-2) or (aco-1) | 18383023, 17435249, 15790806, 12438312, 14551910, 12529635, 15280428
ACONITATEHYDR_RXN_c | h_i + Cis-Aconitate <-> hxdcenal | cytosol | 4.2.1.3 | (aco-2) or (aco-1) | 18383023, 17435249, 15790806, 12438312, 14551910, 12529635, 15280428

Genes: aco-2, aco-1